Path2Models BMID000000142046: Inositol phosphate metabolism
Organism: Desulfosporosinus orientis (strain ATCC 19365 / DSM 765 / NCIMB 8382 / VKM B-1628)
2 reactions and 3 genes.
The model assigns no subsystems; reactions are grouped by the KEGG pathway of their KEGG reaction, so a group may be only a fragment of its pathway. Arrows are two-way because the pipeline did not curate directions.

1. D-glyceraldehyde-3-phosphate aldose-ketose-isomerase (MNXR5115_i), EC 5.3.1.1
   glycerone phosphate <=> D-glyceraldehyde 3-phosphate  (intracellular)
   Genes: Desor_5459 or MetaCyc_GHQZ_5448_MONOMER
   KEGG R01015

2. 1-Phosphatidyl-D-myo-inositol inositolphosphohydrolase (MNXR15313_i), EC 3.1.4.3, 4.6.1.13
   H2O + a 1-phosphatidyl-1D-myo-inositol <=> 1,2-diacyl-sn-glycerol + 1D-myo-inositol 1-phosphate(2-)  (intracellular)
   Genes: Desor_3232
   KEGG R03332

Genes: Desor_5459, MetaCyc_GHQZ_5448_MONOMER, Desor_3232